Cardiolipin Biosynthesis CL(20:2(11Z,14Z)/20:4(5Z,8Z,11Z,14Z)/20:5(5Z,8Z,11Z,14Z,17Z)/22:6(4Z,7Z,10Z,13Z,16Z,19Z)) (PW341574)

Organism: Mus musculus
Category: Metabolic
Propagated by homology from PW252021

Description
Cardiolipin (CL) is an important component of the inner mitochondrial membrane where it constitutes about 20% of the total lipid composition. It is essential for the optimal function of numerous enzymes that are involved in mitochondrial energy metabolism (Wikipedia). Cardiolipin biosynthesis occurs mainly in the mitochondria, but there also exists an alternative synthesis route for CDP-diacylglycerol that takes place in the endoplasmic reticulum. This second route may supplement this pathway. All membrane-localized enzymes are coloured dark green in the image. First, dihydroxyacetone phosphate (or glycerone phosphate) from glycolysis is used by the cytosolic enzyme glycerol-3-phosphate dehydrogenase [NAD(+)] to synthesize sn-glycerol 3-phosphate. Second, the mitochondrial outer membrane enzyme glycerol-3-phosphate acyltransferase esterifies an acyl-group to the sn-1 position of sn-glycerol 3-phosphate to form 1-acyl-sn-glycerol 3-phosphate (lysophosphatidic acid or LPA). Third, the enzyme 1-acyl-sn-glycerol-3-phosphate acyltransferase converts LPA into phosphatidic acid (PA or 1,2-diacyl-sn-glycerol 3-phosphate) by esterifying an acyl-group to the sn-2 position of the glycerol backbone. PA is then transferred to the inner mitochondrial membrane to continue cardiolipin synthesis. Fourth, magnesium-dependent phosphatidate cytidylyltransferase catalyzes the conversion of PA into CDP-diacylglycerol. Fifth, CDP-diacylglycerol--glycerol-3-phosphate 3-phosphatidyltransferase synthesizes phosphatidylglycerophosphate (PGP). Sixth, phosphatidylglycerophosphatase and protein-tyrosine phosphatase dephosphorylates PGP to form phosphatidylglycerol (PG). Last, cardiolipin synthase catalyzes the synthesis of cardiolipin by transferring a phosphatidyl group from a second CDP-diacylglycerol to PG. It requires a divalent metal cation cofactor.

Reactions among these elements
1. Dihydroxyacetone phosphate + NADH => Glycerol 3-phosphate + NAD; catalysed by Glycerol-3-phosphate dehydrogenase [NAD(+)], cytoplasmic (Gpd1)
2. Eicosadienoyl-CoA + Glycerol 3-phosphate => Coenzyme A + LysoPA(20:2(11Z,14Z)/0:0); catalysed by Glycerol-3-phosphate acyltransferase (Gpam)
3. LysoPA(20:2(11Z,14Z)/0:0) + Arachidonyl-CoA => Coenzyme A + PA(20:2(11Z,14Z)/20:4(5Z,8Z,11Z,14Z)); catalysed by 1-Acyl-sn-glycerol-3-phosphate acyltransferase epsilon

Proteins
Glycerol-3-phosphate dehydrogenase [NAD(+)], cytoplasmic (Gpd1, P13707); Glycerol-3-phosphate dehydrogenase [NAD(+)], cytoplasmic (Gpd1, Q5DTS5); 1-Acyl-sn-glycerol-3-phosphate acyltransferase epsilon (Agpat5, Q9D1E8); 1-acyl-sn-glycerol-3-phosphate acyltransferase epsilon (Agpat5, Q8CGN6); Phosphatidate cytidylyltransferase 2 (Cds2, Q99L43); Phosphatidate cytidylyltransferase 2 (Cds2, Q6NSU1); CDP-diacylglycerol--glycerol-3-phosphate 3-phosphatidyltransferase, mitochondrial (Pgs1, Q8BHF7); CDP-diacylglycerol--glycerol-3-phosphate 3-phosphatidyltransferase, mitochondrial (Pgs1, Q8R4R7); Phosphatidylglycerophosphatase and protein-tyrosine phosphatase 1 (Ptpmt1, Q66GT5); Phosphatidylglycerophosphatase and protein-tyrosine phosphatase 1 (Ptpmt1, Q9D622); Glycerol-3-phosphate acyltransferase; Cardiolipin synthase

Genes in the diagram
Gpam, Crls1

Metabolites
Arachidonyl-CoA; Coenzyme A; Cytidine monophosphate; Cytidine triphosphate; Dihydroxyacetone phosphate; Eicosadienoyl-CoA; Glycerol 3-phosphate; Hydrogen Ion; LysoPA(20:2(11Z,14Z)/0:0); NAD; NADH; PA(20:2(11Z,14Z)/20:4(5Z,8Z,11Z,14Z)); PG(16:0/16:0); Phosphate; Pyrophosphate; Water